One subsystem of 471876.6 (emmamglass/Bacterial_Pathogens_GENRE_Database), a genome-scale metabolic model of Streptococcus pyogenes NZ131: 3 reactions and 3 genes.
The model file names no subsystems; reactions are grouped by the subsystem or pathway that their identifiers have in BiGG, VMH, KEGG or MetaCyc, so a group may be only a fragment of its pathway.
The model names genes by KEGG entries, such as lfs:HFV01_11640. These are probably homologs, not this organism's own genes.

1. Sphinganine Nadp 3 Oxidoreductase, EC 1.1.1.102
   NADP + Sphinganine <-> NADPH + 3-Dehydrosphinganine + H+  (cytosol)
   Genes: lfs:HFV01_11640

2. Sulfatide sulfohydrolase, EC 3.1.6.1, 3.1.6.8
   Sulfatide + H2O <-> Cerebroside + Sulfate + H+  (cytosol)
   Genes: vir:X953_15095

3. R06099, EC 3.2.1.23
   LacCer + H2O <-> alpha-D-Galactose + Glucocerebroside  (cytosol)
   Genes: soz:Spy49_1226c

Genes: lfs:HFV01_11640, vir:X953_15095, soz:Spy49_1226c

Subsystem: Sphingolipid metabolism